AGORA2 Bordetella hinzii OH87 BAL007II: Transport, periplasmatic (part 1 of 2)
Organism: Bordetella hinzii OH87 BAL007II
282 reactions.

reaction | equation | compartment | EC | gene rule | PMID
meso-2,6-Diaminoheptanedioate diffusion extracellular to periplasm | meso-2,6-Diaminoheptanedioate [extracellular space] <-> meso-2,6-Diaminoheptanedioate [periplasm] | several | - | - | -
meso-2,6-Diaminoheptanedioate transport via proton symport, reversible, periplasmatic | meso-2,6-Diaminoheptanedioate [periplasm] + H+ [periplasm] <-> meso-2,6-Diaminoheptanedioate [cytosol] + H+ [cytosol] | several | - | - | -
2-Hydroxyphenylacetate diffusion extracellular to periplasm | 2-Hydroxyphenylacetate [extracellular space] <-> 2-Hydroxyphenylacetate [periplasm] | several | - | - | -
2-Hydroxyphenylacetate transport in via proton symport reversible, periplasmatic | 2-Hydroxyphenylacetate [periplasm] + H+ [periplasm] <-> 2-Hydroxyphenylacetate [cytosol] + H+ [cytosol] | several | - | - | -
L-dopa diffusion extracellular to periplasm | L-dopa [extracellular space] <-> L-dopa [periplasm] | several | - | - | -
L-Dopa transport in via proton symport, periplasmatic | L-dopa [periplasm] + H+ [periplasm] -> L-dopa [cytosol] + H+ [cytosol] | several | - | - | -
3-methyl-2-oxopentanoate diffusion extracellular to periplasm | 3-methyl-2-oxopentanoate [extracellular space] <-> 3-methyl-2-oxopentanoate [periplasm] | several | - | - | -
3-Methyl-2-oxopentanoate transport via proton symport reversible, periplasmatic | 3-methyl-2-oxopentanoate [periplasm] + H+ [periplasm] <-> 3-methyl-2-oxopentanoate [cytosol] + H+ [cytosol] | several | - | - | -
4-Aminobenzoate diffusion extracellular to periplasm | 4-Aminobenzoate [extracellular space] <-> 4-Aminobenzoate [periplasm] | several | - | - | -
4-aminobenzoic acid transport via proton symport, periplasmatic | 4-Aminobenzoate [periplasm] + H+ [periplasm] -> 4-Aminobenzoate [cytosol] + H+ [cytosol] | several | - | - | -
5-hydroxy-L-tryptophan diffusion extracellular to periplasm | 5-hydroxy-L-tryptophan [extracellular space] <-> 5-hydroxy-L-tryptophan [periplasm] | several | - | - | -
L-Dopa transport in via proton symport, periplasmatic | 5-hydroxy-L-tryptophan [periplasm] + H+ [periplasm] -> 5-hydroxy-L-tryptophan [cytosol] + H+ [cytosol] | several | - | - | -
acetoacetate diffusion extracellular to periplasm | Acetoacetate [extracellular space] <-> Acetoacetate [periplasm] | several | - | - | -
Acetoacetate Transport via Proton Symport, periplasmatic | Acetoacetate [periplasm] + H+ [periplasm] <-> Acetoacetate [cytosol] + H+ [cytosol] | several | - | - | -
N-acetyl-D-glucosamine diffusion extracellular to periplasm | N-acetyl-D-glucosamine [extracellular space] <-> N-acetyl-D-glucosamine [periplasm] | several | - | - | -
N-Acetyl-D-glucosamine transport via PEP:Pyr PTS, periplasmatic | N-acetyl-D-glucosamine [periplasm] + Phosphoenolpyruvate [cytosol] -> N-acetyl-D-glucosamine 6-phosphate(2-) [cytosol] + Pyruvate [cytosol] | several | - | - | -
acetate diffusion extracellular to periplasm | Acetate [extracellular space] <-> Acetate [periplasm] | several | - | - | -
acetate transporter, periplasmatic | Acetate [periplasm] <-> Acetate [cytosol] | several | - | - | -
Adenosylcobalamin diffusion extracellular to periplasm | Adenosylcobalamin [extracellular space] <-> Adenosylcobalamin [periplasm] | several | - | - | -
Adenosylcobalamin transport via ABC system, periplasmatic | Adenosylcobalamin [periplasm] + ATP [cytosol] + H2O [cytosol] -> Adenosylcobalamin [cytosol] + ADP [cytosol] + H+ [cytosol] + phosphate [cytosol] | several | - | - | -
L-alanyl-L-aspartate diffusion extracellular to periplasm | L-alanyl-L-aspartate [extracellular space] <-> L-alanyl-L-aspartate [periplasm] | several | - | - | -
L-alanyl-L-aspartate transport via ABC system, periplasmatic | L-alanyl-L-aspartate [periplasm] + ATP [cytosol] + H2O [cytosol] -> ADP [cytosol] + L-alanyl-L-aspartate [cytosol] + H+ [cytosol] + phosphate [cytosol] | several | - | - | -
L-alanyl-L-glutamine diffusion extracellular to periplasm | L-alanyl-L-glutamine [extracellular space] <-> L-alanyl-L-glutamine [periplasm] | several | - | - | -
L-alanyl-L-glutamine transport via ABC system, periplasmatic | L-alanyl-L-glutamine [periplasm] + ATP [cytosol] + H2O [cytosol] -> ADP [cytosol] + L-alanyl-L-glutamine [cytosol] + H+ [cytosol] + phosphate [cytosol] | several | - | - | -
L-alanyl-L-glutamate diffusion extracellular to periplasm | L-alanyl-L-glutamate [extracellular space] <-> L-alanyl-L-glutamate [periplasm] | several | - | - | -
L-alanyl-L-glutamate transport via ABC system, periplasmatic | L-alanyl-L-glutamate [periplasm] + ATP [cytosol] + H2O [cytosol] -> ADP [cytosol] + L-alanyl-L-glutamate [cytosol] + H+ [cytosol] + phosphate [cytosol] | several | - | - | -
L-alanylglycine diffusion extracellular to periplasm | L-alanylglycine [extracellular space] <-> L-alanylglycine [periplasm] | several | - | - | -
L-alanylglycine transport via ABC system, periplasmatic | L-alanylglycine [periplasm] + ATP [cytosol] + H2O [cytosol] -> ADP [cytosol] + L-alanylglycine [cytosol] + H+ [cytosol] + phosphate [cytosol] | several | - | - | -
L-alanyl-L-histidine diffusion extracellular to periplasm | L-alanyl-L-histidine [extracellular space] <-> L-alanyl-L-histidine [periplasm] | several | - | - | -
L-alanyl-L-histidine transport via ABC system, periplasmatic | L-alanyl-L-histidine [periplasm] + ATP [cytosol] + H2O [cytosol] -> ADP [cytosol] + L-alanyl-L-histidine [cytosol] + H+ [cytosol] + phosphate [cytosol] | several | - | - | -
L-alanyl-L-leucine diffusion extracellular to periplasm | L-alanyl-L-leucine [extracellular space] <-> L-alanyl-L-leucine [periplasm] | several | - | - | -
L-alanyl-L-leucine transport via ABC system, periplasmatic | L-alanyl-L-leucine [periplasm] + ATP [cytosol] + H2O [cytosol] -> ADP [cytosol] + L-alanyl-L-leucine [cytosol] + H+ [cytosol] + phosphate [cytosol] | several | - | - | -
L-alanyl-L-threonine diffusion extracellular to periplasm | L-alanyl-L-threonine [extracellular space] <-> L-alanyl-L-threonine [periplasm] | several | - | - | -
L-alanyl-L-threonine transport via ABC system, periplasmatic | L-alanyl-L-threonine [periplasm] + ATP [cytosol] + H2O [cytosol] -> ADP [cytosol] + L-alanyl-L-threonine [cytosol] + H+ [cytosol] + phosphate [cytosol] | several | - | - | -
L-alanine diffusion extracellular to periplasm | L-alanine [extracellular space] <-> L-alanine [periplasm] | several | - | - | -
L-Alanine Reversible Transport via Proton Symport, periplasmatic | L-alanine [periplasm] + H+ [periplasm] <-> L-alanine [cytosol] + H+ [cytosol] | several | - | - | -
L-arabinose diffusion extracellular to periplasm | L-arabinose [extracellular space] <-> L-arabinose [periplasm] | several | - | - | -
L-arabinose transport via ABC system, periplasmatic | L-arabinose [periplasm] + ATP [cytosol] + H2O [cytosol] -> ADP [cytosol] + L-arabinose [cytosol] + H+ [cytosol] + phosphate [cytosol] | several | 3.6.3.17 | - | -
Arbutin diffusion extracellular to periplasm | Arbutin [extracellular space] <-> Arbutin [periplasm] | several | - | - | -
arbutin transport via PEP:Pyr PTS, periplasmatic | Arbutin [periplasm] + Phosphoenolpyruvate [cytosol] -> Arbutin 6-phosphate [cytosol] + Pyruvate [cytosol] | several | - | - | -
L-arginine diffusion extracellular to periplasm | L-arginine [extracellular space] <-> L-arginine [periplasm] | several | - | - | -
Y+Lat2 Utilized Transport, periplasmatic | L-arginine [periplasm] + Ornithine [cytosol] <-> L-arginine [cytosol] + Ornithine [periplasm] | several | - | - | -
ornithine transport via ABC system, periplasmatic | ATP [cytosol] + H2O [cytosol] + Ornithine [periplasm] -> ADP [cytosol] + H+ [cytosol] + Ornithine [cytosol] + phosphate [cytosol] | several | 3.6.3.21 | - | -
Ornithine diffusion extracellular to periplasm | Ornithine [extracellular space] <-> Ornithine [periplasm] | several | - | - | -
arsenite diffusion extracellular to periplasm | arsenite [extracellular space] <-> arsenite [periplasm] | several | - | - | -
arsenite transport via diffusion, periplasmatic | arsenite [periplasm] <-> arsenite [cytosol] | several | - | - | -
arsenate diffusion extracellular to periplasm | arsenate [extracellular space] <-> arsenate [periplasm] | several | - | - | -
Arsenate transport via permease, periplasmatic | arsenate [periplasm] <-> arsenate [cytosol] | several | - | - | -
L-aspartate diffusion extracellular to periplasm | L-aspartate [extracellular space] <-> L-aspartate [periplasm] | several | - | - | -
L-aspartate transport via ABC system, periplasmatic | L-aspartate [periplasm] + ATP [cytosol] + H2O [cytosol] -> ADP [cytosol] + L-aspartate [cytosol] + H+ [cytosol] + phosphate [cytosol] | several | 3.6.3.21 | - | -
L-aspartate reversible transport via proton symport, periplasmatic | L-aspartate [periplasm] + H+ [periplasm] <-> L-aspartate [cytosol] + H+ [cytosol] | several | - | - | -
(R)-3-hydroxybutyrate diffusion extracellular to periplasm | (R)-3-hydroxybutyrate [extracellular space] <-> (R)-3-hydroxybutyrate [periplasm] | several | - | - | -
Transport of (R)-3-hydroxybutanoate [extraorganism-cytosol](passive), periplasmatic | (R)-3-hydroxybutyrate [periplasm] <-> (R)-3-hydroxybutyrate [cytosol] | several | - | - | -
Biotin diffusion extracellular to periplasm | Biotin [extracellular space] <-> Biotin [periplasm] | several | - | - | -
Biotin transport via ABC system, periplasmatic | ATP [cytosol] + Biotin [periplasm] + H2O [cytosol] -> ADP [cytosol] + Biotin [cytosol] + H+ [cytosol] + phosphate [cytosol] | several | - | - | -
butanesulfonate diffusion extracellular to periplasm | butanesulfonate [extracellular space] <-> butanesulfonate [periplasm] | several | - | - | -
butanesulfonate transport via ABC system, periplasmatic | ATP [cytosol] + butanesulfonate [periplasm] + H2O [cytosol] -> ADP [cytosol] + butanesulfonate [cytosol] + H+ [cytosol] + phosphate [cytosol] | several | - | - | -
butyrate diffusion extracellular to periplasm | Butyrate [extracellular space] <-> Butyrate [periplasm] | several | - | - | -
Butyrate transport via proton symport, periplasmatic | Butyrate [periplasm] + H+ [periplasm] -> Butyrate [cytosol] + H+ [cytosol] | several | - | - | -
calcium(2+) diffusion extracellular to periplasm | calcium(2+) [extracellular space] <-> calcium(2+) [periplasm] | several | 3.6.3.8 | - | -
Calcium transport via proton antiport, irreversible, periplasmatic | calcium(2+) [periplasm] + H+ [cytosol] -> calcium(2+) [cytosol] + H+ [periplasm] | several | - | - | -
Cob(I)alamin diffusion extracellular to periplasm | Cob(I)alamin [extracellular space] <-> Cob(I)alamin [periplasm] | several | - | - | -
Cob(1)alamin transport via ABC system, periplasmatic | ATP [cytosol] + Cob(I)alamin [periplasm] + H2O [cytosol] -> ADP [cytosol] + Cob(I)alamin [cytosol] + H+ [cytosol] + phosphate [cytosol] | several | 3.6.3.33 | - | -
Cob(II)alamin diffusion extracellular to periplasm | Cob(II)alamin [extracellular space] <-> Cob(II)alamin [periplasm] | several | - | - | -
Cob(II)alamin transport via ABC system, periplasmatic | ATP [cytosol] + Cob(II)alamin [periplasm] + H2O [cytosol] -> ADP [cytosol] + Cob(II)alamin [cytosol] + H+ [cytosol] + phosphate [cytosol] | several | - | - | -
cadmium transport out via ABC system, periplasmatic | ATP [cytosol] + Cadmium [cytosol] + H2O [cytosol] -> ADP [cytosol] + Cadmium [periplasm] + H+ [cytosol] + phosphate [cytosol] | several | - | - | -
Cadmium diffusion extracellular to periplasm | Cadmium [extracellular space] <-> Cadmium [periplasm] | several | - | - | -
L-cysteinylglycine diffusion extracellular to periplasm | L-cysteinylglycine [extracellular space] <-> L-cysteinylglycine [periplasm] | several | - | - | -
L-cysteinylglycine transport via ABC system, periplasmatic | ATP [cytosol] + L-cysteinylglycine [periplasm] + H2O [cytosol] -> ADP [cytosol] + L-cysteinylglycine [cytosol] + H+ [cytosol] + phosphate [cytosol] | several | - | - | -
Choline diffusion extracellular to periplasm | Choline [extracellular space] <-> Choline [periplasm] | several | - | - | -
choline transport via proton symport, reversible, periplasmatic | Choline [periplasm] + H+ [periplasm] <-> Choline [cytosol] + H+ [cytosol] | several | - | - | -
Citrate diffusion extracellular to periplasm | Citrate [extracellular space] <-> Citrate [periplasm] | several | - | - | -
iron (III) dicitrate transport via ABC system, periplasmatic | ATP [cytosol] + 2 Citrate [periplasm] + Fe3+ [periplasm] + H2O [cytosol] -> ADP [cytosol] + 2 Citrate [cytosol] + Fe3+ [cytosol] + H+ [cytosol] + phosphate [cytosol] | several | - | - | -
Chloride diffusion extracellular to periplasm | Chloride [extracellular space] <-> Chloride [periplasm] | several | - | - | -
Major Facilitator(MFS) TCDB:2.A.1.14.6, periplasmatic | Chloride [periplasm] <-> Chloride [cytosol] | several | - | - | -
carbon dioxide diffusion extracellular to periplasm | CO2 [extracellular space] <-> CO2 [periplasm] | several | - | - | -
CO2 Transporter via Diffusion, periplasmatic | CO2 [periplasm] <-> CO2 [cytosol] | several | - | - | -
Co2+ diffusion extracellular to periplasm | Co2+ [extracellular space] <-> Co2+ [periplasm] | several | - | - | -
cobalt transport in/out via permease (no H+), periplasmatic | Co2+ [cytosol] <-> Co2+ [periplasm] | several | - | - | -
Cu2+ diffusion extracellular to periplasm | Cu2+ [extracellular space] <-> Cu2+ [periplasm] | several | - | - | -
Copper transport via ABC system, periplasmatic | ATP [cytosol] + Cu2+ [periplasm] + H2O [cytosol] -> ADP [cytosol] + Cu2+ [cytosol] + H+ [cytosol] + phosphate [cytosol] | several | - | - | -
Copper export via ATPase, periplasmatic | ATP [cytosol] + Cu2+ [cytosol] + H2O [cytosol] -> ADP [cytosol] + Cu2+ [periplasm] + H+ [cytosol] + phosphate [cytosol] | several | - | - | -
2,3-dihydroxicinnamic acid diffusion extracellular to periplasm | 2,3-dihydroxicinnamic acid [extracellular space] <-> 2,3-dihydroxicinnamic acid [periplasm] | several | - | - | -
2,3-dihydroxicinnamic acid transport in via proton symport reversible, periplasmatic | 2,3-dihydroxicinnamic acid [periplasm] + H+ [periplasm] <-> 2,3-dihydroxicinnamic acid [cytosol] + H+ [cytosol] | several | - | - | -
3-(2,3-Dihydroxyphenyl)propanoate diffusion extracellular to periplasm | 3-(2,3-Dihydroxyphenyl)propanoate [extracellular space] <-> 3-(2,3-Dihydroxyphenyl)propanoate [periplasm] | several | - | - | -
3-(2,3-Dihydroxyphenyl)propanoate transport in via proton symport reversible, periplasmatic | 3-(2,3-Dihydroxyphenyl)propanoate [periplasm] + H+ [periplasm] <-> 3-(2,3-Dihydroxyphenyl)propanoate [cytosol] + H+ [cytosol] | several | - | - | -
Dopamine transport out via proton symport, periplasmatic | Dopamine [cytosol] + H+ [cytosol] -> Dopamine [periplasm] + H+ [periplasm] | several | - | - | -
Dopamine diffusion extracellular to periplasm | Dopamine [extracellular space] <-> Dopamine [periplasm] | several | - | - | -
2-deoxy-D-ribose diffusion extracellular to periplasm | 2-deoxy-D-ribose [extracellular space] <-> 2-deoxy-D-ribose [periplasm] | several | - | - | -
Deoxyribose transport via ABC system, periplasmatic | ATP [cytosol] + 2-deoxy-D-ribose [periplasm] + H2O [cytosol] -> ADP [cytosol] + 2-deoxy-D-ribose [cytosol] + H+ [cytosol] + phosphate [cytosol] | several | - | - | -
ethanesulfonate diffusion extracellular to periplasm | ethanesulfonate [extracellular space] <-> ethanesulfonate [periplasm] | several | - | - | -
ethanesulfonate transport via ABC system, periplasmatic | ATP [cytosol] + ethanesulfonate [periplasm] + H2O [cytosol] -> ADP [cytosol] + ethanesulfonate [cytosol] + H+ [cytosol] + phosphate [cytosol] | several | - | - | -
Fe3+ diffusion extracellular to periplasm | Fe3+ [extracellular space] <-> Fe3+ [periplasm] | several | - | - | -
iron (III) transport via ABC system, periplasmatic | ATP [cytosol] + Fe3+ [periplasm] + H2O [cytosol] -> ADP [cytosol] + Fe3+ [cytosol] + H+ [cytosol] + phosphate [cytosol] | several | 3.6.3.30 | - | -
D-Fructose diffusion extracellular to periplasm | D-Fructose [extracellular space] <-> D-Fructose [periplasm] | several | - | - | -
D-fructose transport via PEP:Pyr PTS, periplasmatic | D-Fructose [periplasm] + Phosphoenolpyruvate [cytosol] -> D-Fructose 1-phosphate [cytosol] + Pyruvate [cytosol] | several | - | - | -
Fumarate diffusion extracellular to periplasm | Fumarate [extracellular space] <-> Fumarate [periplasm] | several | - | - | -
fumarate reversible transport via symport, periplasmatic | Fumarate [periplasm] + H+ [periplasm] <-> Fumarate [cytosol] + H+ [cytosol] | several | - | - | -
D-Galactonate diffusion extracellular to periplasm | D-Galactonate [extracellular space] <-> D-Galactonate [periplasm] | several | - | - | -
D-galactonate transport via proton symport, reversible, periplasmatic | D-Galactonate [periplasm] + H+ [periplasm] <-> D-Galactonate [cytosol] + H+ [cytosol] | several | - | - | -
galactitol diffusion extracellular to periplasm | galactitol [extracellular space] <-> galactitol [periplasm] | several | - | - | -
Galactitol transport via PEP:Pyr PTS, periplasmatic | galactitol [periplasm] + Phosphoenolpyruvate [cytosol] -> Galactitol 1-phosphate [cytosol] + Pyruvate [cytosol] | several | - | - | -
D-Glucosamine diffusion extracellular to periplasm | D-Glucosamine [extracellular space] <-> D-Glucosamine [periplasm] | several | - | - | -
D-glucosamine transport via PEP:Pyr PTS, periplasmatic | D-Glucosamine [periplasm] + Phosphoenolpyruvate [cytosol] -> D-Glucosamine 6-phosphate [cytosol] + Pyruvate [cytosol] | several | - | - | -
D-glucose diffusion extracellular to periplasm | D-glucose [extracellular space] <-> D-glucose [periplasm] | several | - | - | -
D-glucose transport via ABC system, periplasmatic | ATP [cytosol] + D-glucose [periplasm] + H2O [cytosol] -> ADP [cytosol] + D-glucose [cytosol] + H+ [cytosol] + phosphate [cytosol] | several | 3.6.3.17 | - | -
D-glucose transport via PEP:Pyr PTS, periplasmatic | D-glucose [periplasm] + Phosphoenolpyruvate [cytosol] -> D-Glucose 6-phosphate [cytosol] + Pyruvate [cytosol] | several | - | - | -
L-glutamine diffusion extracellular to periplasm | L-glutamine [extracellular space] <-> L-glutamine [periplasm] | several | - | - | -
L-glutamine transport via ABC system, periplasmatic | ATP [cytosol] + L-glutamine [periplasm] + H2O [cytosol] -> ADP [cytosol] + L-glutamine [cytosol] + H+ [cytosol] + phosphate [cytosol] | several | 3.6.3.21 | - | -
L-glutamate diffusion extracellular to periplasm | L-glutamate [extracellular space] <-> L-glutamate [periplasm] | several | - | - | -
L-glutamate transport via ABC system, periplasmatic | ATP [cytosol] + L-glutamate [periplasm] + H2O [cytosol] -> ADP [cytosol] + L-glutamate [cytosol] + H+ [cytosol] + phosphate [cytosol] | several | 3.6.3.21 | - | -
L-glutamate transport via proton symport, reversible, periplasmatic | L-glutamate [periplasm] + H+ [periplasm] <-> L-glutamate [cytosol] + H+ [cytosol] | several | - | - | -
Major Facilitator (Mfs) Tcdb:2.A.18.6.3, periplasmatic | L-glutamate [periplasm] + Sodium [periplasm] -> L-glutamate [cytosol] + Sodium [cytosol] | several | - | - | -
Glycyl-L-asparagine diffusion extracellular to periplasm | Glycyl-L-asparagine [extracellular space] <-> Glycyl-L-asparagine [periplasm] | several | - | - | -
Glycyl-L-asparagine transport via ABC system, periplasmatic | ATP [cytosol] + Glycyl-L-asparagine [periplasm] + H2O [cytosol] -> ADP [cytosol] + Glycyl-L-asparagine [cytosol] + H+ [cytosol] + phosphate [cytosol] | several | - | - | -
Glycyl-L-aspartate diffusion extracellular to periplasm | Glycyl-L-aspartate [extracellular space] <-> Glycyl-L-aspartate [periplasm] | several | - | - | -
Glycyl-L-aspartate transport via ABC system, periplasmatic | ATP [cytosol] + Glycyl-L-aspartate [periplasm] + H2O [cytosol] -> ADP [cytosol] + Glycyl-L-aspartate [cytosol] + H+ [cytosol] + phosphate [cytosol] | several | - | - | -
glycine betaine diffusion extracellular to periplasm | glycine betaine [extracellular space] <-> glycine betaine [periplasm] | several | - | - | -
Glycine betaine transport via ABC system, periplasmatic | ATP [cytosol] + glycine betaine [periplasm] + H2O [cytosol] -> ADP [cytosol] + glycine betaine [cytosol] + H+ [cytosol] + phosphate [cytosol] | several | - | - | -
Glycerol 3-phosphate diffusion extracellular to periplasm | Glycerol 3-phosphate [extracellular space] <-> Glycerol 3-phosphate [periplasm] | several | - | - | -
sn-Glycerol 3-phosphate transport via ABC system, periplasmatic | ATP [cytosol] + Glycerol 3-phosphate [periplasm] + H2O [cytosol] -> ADP [cytosol] + Glycerol 3-phosphate [cytosol] + H+ [cytosol] + phosphate [cytosol] | several | 3.6.3.20 | - | -
Gly-Cys diffusion extracellular to periplasm | Gly-Cys [extracellular space] <-> Gly-Cys [periplasm] | several | - | - | -
Gly-Cys ABC transporter, periplasmatic | ATP [cytosol] + Gly-Cys [periplasm] + H2O [cytosol] -> ADP [cytosol] + Gly-Cys [cytosol] + H+ [cytosol] + phosphate [cytosol] | several | - | - | -
Glycyl-L-glutamine diffusion extracellular to periplasm | Glycyl-L-glutamine [extracellular space] <-> Glycyl-L-glutamine [periplasm] | several | - | - | -
Glycyl-L-glutamine transport via ABC system, periplasmatic | ATP [cytosol] + Glycyl-L-glutamine [periplasm] + H2O [cytosol] -> ADP [cytosol] + Glycyl-L-glutamine [cytosol] + H+ [cytosol] + phosphate [cytosol] | several | - | - | -
Glycyl-L-glutamate diffusion extracellular to periplasm | Glycyl-L-glutamate [extracellular space] <-> Glycyl-L-glutamate [periplasm] | several | - | - | -
Glycyl-L-glutamate transport via ABC system, periplasmatic | ATP [cytosol] + Glycyl-L-glutamate [periplasm] + H2O [cytosol] -> ADP [cytosol] + Glycyl-L-glutamate [cytosol] + H+ [cytosol] + phosphate [cytosol] | several | - | - | -
Glycylleucine diffusion extracellular to periplasm | Glycylleucine [extracellular space] <-> Glycylleucine [periplasm] | several | - | - | -
Transport of Glycylleucine by the Apical Pept1 Amino Acid Transporters, periplasmatic | Glycylleucine [periplasm] + H+ [periplasm] -> Glycylleucine [cytosol] + H+ [cytosol] | several | - | - | -
Glycyl-L-methionine diffusion extracellular to periplasm | Glycyl-L-methionine [extracellular space] <-> Glycyl-L-methionine [periplasm] | several | - | - | -
Glycyl-L-methionine transport via ABC system, periplasmatic | ATP [cytosol] + Glycyl-L-methionine [periplasm] + H2O [cytosol] -> ADP [cytosol] + Glycyl-L-methionine [cytosol] + H+ [cytosol] + phosphate [cytosol] | several | - | - | -
Glycylphenylalanine diffusion extracellular to periplasm | Glycylphenylalanine [extracellular space] <-> Glycylphenylalanine [periplasm] | several | - | - | -
Glycyl-L-phenylalanine transport via ABC system, periplasmatic | ATP [cytosol] + Glycylphenylalanine [periplasm] + H2O [cytosol] -> ADP [cytosol] + Glycylphenylalanine [cytosol] + H+ [cytosol] + phosphate [cytosol] | several | - | - | -
Glycylproline diffusion extracellular to periplasm | Glycylproline [extracellular space] <-> Glycylproline [periplasm] | several | - | - | -
Glycyl-L-proline transport via ABC system, periplasmatic | ATP [cytosol] + Glycylproline [periplasm] + H2O [cytosol] -> ADP [cytosol] + Glycylproline [cytosol] + H+ [cytosol] + phosphate [cytosol] | several | - | - | -
Glycyl-L-tyrosine diffusion extracellular to periplasm | Glycyl-L-tyrosine [extracellular space] <-> Glycyl-L-tyrosine [periplasm] | several | - | - | -
Glycyl-L-tyrosine transport via ABC system, periplasmatic | ATP [cytosol] + Glycyl-L-tyrosine [periplasm] + H2O [cytosol] -> ADP [cytosol] + Glycyl-L-tyrosine [cytosol] + H+ [cytosol] + phosphate [cytosol] | several | - | - | -